One subsystem of AGORA 1.03 Clostridium sporogenes ATCC 15579, a genome-scale metabolic model of Clostridium sporogenes ATCC 15579: 16 reactions and 22 genes.

reaction | equation | compartment | EC | gene rule | PMID
aldehyde dehydrogenase (aminoacetaldehyde, nad[c]) | Aminoacetaldehyde + H2O + NAD+ ⇌ Glycine + 2 H+ + NADH | cytosol | - | 6666666.58973.peg.1760 | -
acetaldehyde dehydrogenase (acetylating) | acetaldehyde + CoA + NAD+ ⇌ Acetyl-CoA + H+ + NADH | cytosol | 1.2.1.10 | 6666666.58973.peg.555 or 6666666.58973.peg.3192 | -
Acetyl-CoA:carbon-dioxide ligase (ADP-forming) | Acetyl-CoA + Carboxybiotin-carboxyl-carrier protein → Holocarboxylase (biotin covalent bound to Lys residue of apoC) + Malonyl-CoA | cytosol | - | 6666666.58973.peg.932 and 6666666.58973.peg.933 | -
Pyruvate-flavodoxin oxidoreductase (EC 1.2.7.-) | Acetyl-CoA + CO2 + Reduced ferredoxin ⇌ CoA + Oxidized ferredoxin + H+ + pyruvate | cytosol | - | 6666666.58973.peg.3724 or 6666666.58973.peg.2183 | -
D-Lactate Dehydrogenase | (R)-lactate + NAD+ ⇌ H+ + NADH + pyruvate | cytosol | 1.1.1.28 | 6666666.58973.peg.295 or 6666666.58973.peg.296 | -
pyruvate formate lyase | CoA + pyruvate → Acetyl-CoA + Formate | cytosol | 2.3.1.54 | (6666666.58973.peg.2791 or 6666666.58973.peg.361 or 6666666.58973.peg.393) or (6666666.58973.peg.362 or 6666666.58973.peg.2792 or 6666666.58973.peg.392) | -
phosphotransacetylase | Acetyl-CoA + phosphate ⇌ Acetyl phosphate + CoA | cytosol | 2.3.1.8 | 6666666.58973.peg.2468 | -
acetate kinase | acetate + ATP ⇌ Acetyl phosphate + ADP | cytosol | 2.7.2.1, 2.7.2.15 | 6666666.58973.peg.2469 | -
alcohol dehydrogenase (glycerol) | D-Glyceraldehyde + H+ + NADH ⇌ Glycerol + NAD+ | cytosol | 1.1.1.21, 1.1.1.72 | 6666666.58973.peg.555 or 6666666.58973.peg.3432 or 6666666.58973.peg.3192 or 6666666.58973.peg.2784 | -
alcohol dehydrogenase (butanol) | butanol + NAD+ ⇌ Butanal + H+ + NADH | cytosol | 1.1.1, 1.1.1.- | 6666666.58973.peg.3461 | -
Hydroxyacylglutathione Hydrolase | H2O + (R)-S-lactoylglutathionate(1-) → Reduced glutathione + H+ + (R)-lactate | cytosol | 3.1.2.6 | 6666666.58973.peg.1875 | -
D-Lactate dehydrogenase irreversible | 2 Ferricytochrome c + (R)-lactate → 2 Ferrocytochrome C + 2 H+ + pyruvate | cytosol | - | 6666666.58973.peg.295 or 6666666.58973.peg.296 | -
D-lactate dehydrogenase | (R)-lactate + Ubiquinone-8 → pyruvate + Ubiquinol-8 | cytosol | - | 6666666.58973.peg.295 or 6666666.58973.peg.296 | -
L-Lactate dehydrogenase, irreversible | 2 Ferricytochrome c + (S)-lactate → 2 Ferrocytochrome C + 2 H+ + pyruvate | cytosol | - | 6666666.58973.peg.3352 | -
L-Lactate dehydrogenase (ubiquinone) | (S)-lactate + Ubiquinone-8 → pyruvate + Ubiquinol-8 | cytosol | 1.1.2.3 | 6666666.58973.peg.3352 | -
L-Lactate dehydrogenase (menaquinone) | (S)-lactate + Menaquinone 8 → Menaquinol 8 + pyruvate | cytosol | 1.1.2.3 | 6666666.58973.peg.3352 | -

Subsystem: Pyruvate metabolism